# Cardiolipin Biosynthesis CL(i-15:0/18:0/18:0/21:0) (SMP0320696)

Organism: Mus musculus
Category: Metabolite Pathway / Metabolic

## Description
Cardiolipin (CL) is an important component of the inner mitochondrial membrane where it constitutes about 20% of the total lipid composition. It is essential for the optimal function of numerous enzymes that are involved in mitochondrial energy metabolism (Wikipedia). Cardiolipin biosynthesis occurs mainly in the mitochondria, but there also exists an alternative synthesis route for CDP-diacylglycerol that takes place in the endoplasmic reticulum. This second route may supplement this pathway. All membrane-localized enzymes are coloured dark green in the image. First, dihydroxyacetone phosphate (or glycerone phosphate) from glycolysis is used by the cytosolic enzyme glycerol-3-phosphate dehydrogenase [NAD(+)] to synthesize sn-glycerol 3-phosphate. Second, the mitochondrial outer membrane enzyme glycerol-3-phosphate acyltransferase esterifies an acyl-group to the sn-1 position of sn-glycerol 3-phosphate to form 1-acyl-sn-glycerol 3-phosphate (lysophosphatidic acid or LPA). Third, the enzyme 1-acyl-sn-glycerol-3-phosphate acyltransferase converts LPA into phosphatidic acid (PA or 1,2-diacyl-sn-glycerol 3-phosphate) by esterifying an acyl-group to the sn-2 position of the glycerol backbone. PA is then transferred to the inner mitochondrial membrane to continue cardiolipin synthesis. Fourth, magnesium-dependent phosphatidate cytidylyltransferase catalyzes the conversion of PA into CDP-diacylglycerol. Fifth, CDP-diacylglycerol--glycerol-3-phosphate 3-phosphatidyltransferase synthesizes phosphatidylglycerophosphate (PGP). Sixth, phosphatidylglycerophosphatase and protein-tyrosine phosphatase dephosphorylates PGP to form phosphatidylglycerol (PG). Last, cardiolipin synthase catalyzes the synthesis of cardiolipin by transferring a phosphatidyl group from a second CDP-diacylglycerol to PG. It requires a divalent metal cation cofactor.

## Reactions among these elements
1. Dihydroxyacetone phosphate + NADH => Glycerol 3-phosphate + NAD; enzyme: Glycerol-3-phosphate dehydrogenase [NAD(+)], cytoplasmic (Gpd1)
2. Isopentadecanoyl-CoA + Glycerol 3-phosphate => Coenzyme A + LysoPA(i-15:0/0:0); enzyme: Glycerol-3-phosphate acyltransferase

## Proteins
Glycerol-3-phosphate dehydrogenase [NAD(+)], cytoplasmic (Gpd1, P13707); Glycerol-3-phosphate dehydrogenase [NAD(+)], cytoplasmic (Gpd1, Q5DTS5); 1-Acyl-sn-glycerol-3-phosphate acyltransferase epsilon (Agpat5, Q9D1E8); 1-acyl-sn-glycerol-3-phosphate acyltransferase epsilon (Agpat5, Q8CGN6); Phosphatidate cytidylyltransferase 2 (Cds2, Q99L43); Phosphatidate cytidylyltransferase 2 (Cds2, Q6NSU1); CDP-diacylglycerol--glycerol-3-phosphate 3-phosphatidyltransferase, mitochondrial (Pgs1, Q8BHF7); CDP-diacylglycerol--glycerol-3-phosphate 3-phosphatidyltransferase, mitochondrial (Pgs1, Q8R4R7); Phosphatidylglycerophosphatase and protein-tyrosine phosphatase 1 (Ptpmt1, Q66GT5); Phosphatidylglycerophosphatase and protein-tyrosine phosphatase 1 (Ptpmt1, Q9D622); Glycerol-3-phosphate acyltransferase; Cardiolipin synthase

## Genes in the diagram
Gpam, Crls1

## Metabolites
Coenzyme A; Cytidine monophosphate; Cytidine triphosphate; Dihydroxyacetone phosphate; Glycerol 3-phosphate; Hydrogen Ion; Isopentadecanoyl-CoA; LysoPA(i-15:0/0:0); NAD; NADH; PA(i-15:0/18:0); PG(16:0/16:0); Phosphate; Pyrophosphate; Stearoyl-CoA; Water

## References
PMID 3027100, PMID 3755721, PMID 3015943, PMID 1721057, PMID 16682971, PMID 16141072